Sphingolipid metabolism in Homo sapiens
Subsystem of FastCoreTest (opencobra/cobratoolbox), a genome-scale metabolic model of Homo sapiens. It holds 77 reactions and 50 genes.

- Water + sulfatide galactocerebroside → proton + D-galactosyl-N-acylsphingosine + sulfate in the lysosome. Arylsulfatase A (EC 3.1.6.8), encoded by ARSA. PMID 2562955.
- Water + D-galactosyl-N-acylsphingosine → N-acylsphingosine + D-Galactose in the lysosome. Galactocerebrosidase (EC 3.2.1.46), encoded by GALC. PMID 7601472.
- Water + N-acylsphingosine → R total + sphingosine(1+) in the lysosome. N-acylsphingosine amidohydrolase (EC 3.5.1.23), encoded by (ASAH1) or (ASAH1). PMID 8955159.
- UDP-D-galactose(2-) + D-glucosyl-N-acylsphingosine → galactosyl glucosyl ceramide + proton + UDP in the Golgi apparatus. UDP-GlcNAc:betaGal beta-1,3-N-acetylglucosaminyltransferase 3, Golgi apparatus, encoded by B3GNT3.
- galactosyl glucosyl ceramide + UDP-D-galactose(2-) → proton + trihexosyl ceramide + UDP in the Golgi apparatus. Lactosylceramide 4-alpha-galactosyltransferase (EC 2.4.1.228), encoded by A4GALT. PMID 10747952, 10748143. EC: 2.4.1.228 NJ
- trihexosyl ceramide + UDP-N-acetyl-D-galactosamine(2-) → proton + UDP + globoside in the Golgi apparatus. Beta-1,3-galactosyltransferase 3 (EC 2.4.1.79), encoded by (B3GALNT1) or (B3GALNT1) or (B3GALNT1) or (B3GALNT1).
- UDP-D-galactose(2-) + globoside → proton + UDP + galactosylgloboside in the Golgi apparatus. Beta-1,3-galactosyltransferase 5, encoded by (B3GALT5) or (B3GALT5) or (B3GALT5) or (B3GALT5) or (B3GALT5).
- UDP-N-acetyl-alpha-D-glucosamine(2-) + galactosylgloboside → proton + UDP + GlcNAc-Gal globoside in the Golgi apparatus. UDP-GlcNAc:betaGal beta-1,3-N-acetylglucosaminyltransferase 3, Golgi apparatus, encoded by B3GNT3.
- UDP-D-galactose(2-) + GlcNAc-Gal globoside → proton + UDP + Gal-GlcNAc-Gal globoside in the Golgi apparatus. UDP-GlcNAc:betaGal beta-1,3-N-acetylglucosaminyltransferase 3, Golgi apparatus, encoded by B3GNT3.
- galactosylgloboside + GDP-L-fucose(2-) → proton + GDP + fucosyl galactosylgloboside in the Golgi apparatus. Galactoside 2-alpha-L-fucosyltransferase 1 (EC 2.4.1.69), encoded by FUT1.
- galactosylgloboside + CMP-N-acetyl-beta-neuraminate(2-) → proton + CMP + sialyl galactosylgloboside in the Golgi apparatus. Beta-galactoside alpha-2,3-sialyltransferase, Golgi apparatus (EC 2.4.99.4), encoded by ST3GAL2. PMID 9266697.
- CMP-N-acetyl-beta-neuraminate(2-) + sialyl galactosylgloboside → proton + sialyl (1,3) sialyl (2,6) galactosylgloboside + CMP in the Golgi apparatus. Alpha-N-acetylgalactosaminide alpha-2,6-sialyltransferase 2 (EC 2.4.99.7), encoded by ST6GALNAC2.
- CMP-N-acetyl-beta-neuraminate(2-) + sialyl galactosylgloboside → proton + sialyl (2,3) sialyl (2,6) galactosylgloboside + CMP in the Golgi apparatus. Alpha-N-acetylgalactosaminide alpha-2,6-sialyltransferase 2 (EC 2.4.99.7), encoded by ST6GALNAC2.
- CMP-N-acetyl-beta-neuraminate(2-) + sialyl galactosylgloboside → proton + disialyl galactosylgloboside + CMP in the Golgi apparatus. Beta-galactoside alpha-2,3-sialyltransferase (EC 2.4.99.8), encoded by ST8SIA1. PMID 9199191.
- N-acetyl-D-galactosamine + globoside → beta GalNAc globoside + Water in the Golgi apparatus. UDP-GlcNAc:betaGal beta-1,3-N-acetylglucosaminyltransferase 3, Golgi apparatus, encoded by B3GNT3.
- UDP-N-acetyl-D-galactosamine(2-) + globoside → proton + UDP + alpha GalNAc globoside in the Golgi apparatus. globoside alpha-1,3-N-acetylgalactosaminyltransferase 1 (EC 2.4.1.88), encoded by GBGT1. PMID 10506200.
- UDP-D-galactose(2-) + trihexosyl ceramide → proton + UDP + Gal-Gal-Gal-Glc-Cer in the Golgi apparatus. UDP-GlcNAc:betaGal beta-1,3-N-acetylglucosaminyltransferase 3, Golgi apparatus, encoded by B3GNT3.
- UDP-D-galactose(2-) + Gal-Gal-Gal-Glc-Cer → proton + UDP + Gal-Gal-Gal-Gal-Glc-Cer in the Golgi apparatus. UDP-GlcNAc:betaGal beta-1,3-N-acetylglucosaminyltransferase 3, Golgi apparatus, encoded by B3GNT3.
- UDP-D-galactose(2-) + Gal-Gal-Gal-Gal-Glc-Cer → proton + UDP + Gal-Gal-Gal-Gal-Gal-Glc-Cer in the Golgi apparatus. UDP-GlcNAc:betaGal beta-1,3-N-acetylglucosaminyltransferase 3, Golgi apparatus, encoded by B3GNT3.
- galactosyl glucosyl ceramide + UDP-N-acetyl-D-galactosamine(2-) → proton + UDP + GA2 in the Golgi apparatus. Beta-1,4 N-acetylgalactosaminyltransferase (EC 2.4.1.92), encoded by B4GALNT1. PMID 1601877, 8702839.
- UDP-D-galactose(2-) + GA2 → proton + UDP + gibberellin A1(1-) in the Golgi apparatus. Beta-1,3-galactosyltransferase 4 (EC 2.4.1.62), encoded by B3GALT4.
- gibberellin A1(1-) + CMP-N-acetyl-beta-neuraminate(2-) → proton + CMP + GM1b in the Golgi apparatus. CMP-N-acetylneuraminate-beta-galactosamide-alpha-2,3-sialyltransferase, Golgi apparatus, encoded by ST3GAL2. PMID 9266697.
- CMP-N-acetyl-beta-neuraminate(2-) + GM1b → proton + CMP + N-acetylneuraminosyl-D-galactosyl-N-acetyl-D-galactosaminyl-(N-acetylneuraminosyl)-D-galactosyl-D-glucosylceramide dianion in the Golgi apparatus. Alpha-N-acetylgalactosaminide alpha-2,6-sialyltransferase 3, encoded by (ST6GALNAC3) or (ST6GALNAC6) or (ST6GALNAC5).
- CMP-N-acetyl-beta-neuraminate(2-) + N-acetylneuraminosyl-D-galactosyl-N-acetyl-D-galactosaminyl-(N-acetylneuraminosyl)-D-galactosyl-D-glucosylceramide dianion → proton + CMP + GT1aalpha in the Golgi apparatus. Alpha-N-acetylgalactosaminide alpha-2,6-sialyltransferase 2 (EC 2.4.99.7), encoded by ST6GALNAC2.
- CMP-N-acetyl-beta-neuraminate(2-) + GT1aalpha → proton + CMP + GQ1balpha in the Golgi apparatus. Alpha-N-acetylgalactosaminide alpha-2,6-sialyltransferase 2 (EC 2.4.99.7), encoded by ST6GALNAC2.
- CMP-N-acetyl-beta-neuraminate(2-) + N-acetylneuraminosyl-D-galactosyl-N-acetyl-D-galactosaminyl-(N-acetylneuraminosyl)-D-galactosyl-D-glucosylceramide dianion → proton + CMP + GT1a in the Golgi apparatus. Beta-galactoside alpha-2,3-sialyltransferase (EC 2.4.99.8), encoded by ST8SIA5. PMID 9199191.
- CMP-N-acetyl-beta-neuraminate(2-) + GM1b → proton + CMP + GD1c in the Golgi apparatus. Beta-galactoside alpha-2,3-sialyltransferase (EC 2.4.99.8), encoded by ST8SIA5. PMID 9199191.
- GA2 + CMP-N-acetyl-beta-neuraminate(2-) → proton + GM2alpha + CMP in the Golgi apparatus. Alpha-N-acetylgalactosaminide alpha-2,6-sialyltransferase 2 (EC 2.4.99.7), encoded by ST6GALNAC2.
- UDP-D-galactose(2-) + GM2alpha → proton + UDP + GM1alpha in the Golgi apparatus. UDP-GlcNAc:betaGal beta-1,3-N-acetylglucosaminyltransferase 3, Golgi apparatus, encoded by B3GNT3.
- GM1alpha + CMP-N-acetyl-beta-neuraminate(2-) → proton + CMP + GD1beta in the Golgi apparatus. Alpha-N-acetylgalactosaminide alpha-2,6-sialyltransferase 2 (EC 2.4.99.7), encoded by ST6GALNAC2.
- galactosyl glucosyl ceramide + CMP-N-acetyl-beta-neuraminate(2-) → proton + CMP + alpha-N-acetylneuraminosyl-(2->3)-beta-D-galactosyl-(1->4)-beta-D-glucosylceramide(1-) in the Golgi apparatus. Lactosylceramide alpha-2,3-sialyltransferase, Golgi apparatus (EC 2.4.99.9), encoded by ST3GAL5. PMID 9822625.
- UDP-N-acetyl-D-galactosamine(2-) + alpha-N-acetylneuraminosyl-(2->3)-beta-D-galactosyl-(1->4)-beta-D-glucosylceramide(1-) → proton + UDP + N-acetyl-beta-D-galactosaminyl-(1->4)-[alpha-N-acetylneuraminosyl-(2->3)]-beta-D-galactosyl-beta-D-glucosyl-(1<->1)-ceramide anion in the Golgi apparatus. Beta-1,4 N-acetylgalactosaminyltransferase (EC 2.4.1.92), encoded by B4GALNT1. PMID 1601877.
- UDP-D-galactose(2-) + N-acetyl-beta-D-galactosaminyl-(1->4)-[alpha-N-acetylneuraminosyl-(2->3)]-beta-D-galactosyl-beta-D-glucosyl-(1<->1)-ceramide anion → proton + UDP + ganglioside GM1 in the Golgi apparatus. Beta-1,3-galactosyltransferase 4 (EC 2.4.1.62), encoded by B3GALT4.
- ganglioside GM1 + CMP-N-acetyl-beta-neuraminate(2-) → proton + CMP + N-acetylneuraminosyl-D-galactosyl-N-acetyl-D-galactosaminyl-(N-acetylneuraminosyl)-D-galactosyl-D-glucosylceramide dianion in the Golgi apparatus. CMP-N-acetylneuraminate-beta-galactosamide-alpha-2,3-sialyltransferase, Golgi apparatus, encoded by ST3GAL2. PMID 9266697.
- CMP-N-acetyl-beta-neuraminate(2-) + alpha-N-acetylneuraminosyl-(2->3)-beta-D-galactosyl-(1->4)-beta-D-glucosylceramide(1-) → proton + CMP + GD3 in the Golgi apparatus. Beta-galactoside alpha-2,3-sialyltransferase (EC 2.4.99.8), encoded by ST8SIA1. PMID 9199191.
- UDP-N-acetyl-D-galactosamine(2-) + GD3 → proton + UDP + GD2 in the Golgi apparatus. Beta-1,4 N-acetylgalactosaminyltransferase (EC 2.4.1.92), encoded by B4GALNT1. PMID 1601877.
- UDP-D-galactose(2-) + GD2 → proton + UDP + GD1b in the Golgi apparatus. Beta-1,3-galactosyltransferase 4 (EC 2.4.1.62), encoded by B3GALT4.
- GD1b + CMP-N-acetyl-beta-neuraminate(2-) → proton + CMP + GT1b in the Golgi apparatus. CMP-N-acetylneuraminate-beta-galactosamide-alpha-2,3-sialyltransferase, Golgi apparatus (EC 2.4.99.4), encoded by ST3GAL2. PMID 9266697.
- CMP-N-acetyl-beta-neuraminate(2-) + GT1b → proton + CMP + GQ1balpha in the Golgi apparatus. sialytransferase 7 ((alpha-N-acetylneuraminyl 2,3-betagalactosyl-1,3)-N-acetyl galactosaminide alpha-2,6-sialytransferase) F, encoded by ST6GALNAC6.
- CMP-N-acetyl-beta-neuraminate(2-) + GT1b → proton + CMP + GQ1b in the Golgi apparatus. Beta-galactoside alpha-2,3-sialyltransferase (EC 2.4.99.8), encoded by ST8SIA5. PMID 9199191.
- Acetyl-CoA + GD3 → Coenzyme A + 9-O-Acetylated GD3 in the Golgi apparatus. Ganglioside O-acetylation, encoded by SLC33A1. for humans - seq predicted SLC transporters have been found to have O-acetylation activity on gangliosides NJ
- CMP-N-acetyl-beta-neuraminate(2-) + GD3 → proton + CMP + GT3 in the Golgi apparatus. Beta-galactoside alpha-2,3-sialyltransferase (EC 2.4.99.8), encoded by ST8SIA5. PMID 9199191.
- UDP-N-acetyl-D-galactosamine(2-) + GT3 → proton + UDP + GT2 in the Golgi apparatus. Beta-1,4 N-acetylgalactosaminyltransferase (EC 2.4.1.92), encoded by B4GALNT1. PMID 1601877.
- UDP-D-galactose(2-) + GT2 → proton + UDP + GT1c in the Golgi apparatus. Beta-1,3-galactosyltransferase 4 (EC 2.4.1.62), encoded by B3GALT4.
- GT1c + CMP-N-acetyl-beta-neuraminate(2-) → proton + CMP + GQ1c in the Golgi apparatus. Alpha-N-acetylgalactosaminide alpha-2,6-sialyltransferase 2 (EC 2.4.99.7), encoded by ST6GALNAC2.
- CMP-N-acetyl-beta-neuraminate(2-) + GQ1c → proton + CMP + GP1c in the Golgi apparatus. Alpha-N-acetylgalactosaminide alpha-2,6-sialyltransferase 2 (EC 2.4.99.7), encoded by ST6GALNAC2.
- CMP-N-acetyl-beta-neuraminate(2-) + GQ1c → proton + CMP + GP1c alpha in the Golgi apparatus. Beta-galactoside alpha-2,3-sialyltransferase (EC 2.4.99.8), encoded by ST8SIA5. PMID 9199191.
- Acetyl-CoA + GT3 → Coenzyme A + 9-O-Acetylated GT3 in the Golgi apparatus. Ganglioside O-acetylation, encoded by SLC33A1. for humans - seq predicted SLC transporters have been found to have O-acetylation activity on gangliosides NJ
- D-galactosyl-N-acylsphingosine + (2R,3S,4R,5R)-5-(6-amino-9H-purin-9-yl)-4-hydroxy-2-({[(sulfonatooxy)phosphinato]oxy}methyl)oxolan-3-yl phosphate → proton + adenosine 3',5'-bismonophosphate(4-) + sulfatide galactocerebroside in the Golgi apparatus. Galactosylceramide sulfotransferase (EC 2.8.2.11), encoded by GAL3ST1. PMID 9030544.
- Digalactosylceramide + (2R,3S,4R,5R)-5-(6-amino-9H-purin-9-yl)-4-hydroxy-2-({[(sulfonatooxy)phosphinato]oxy}methyl)oxolan-3-yl phosphate → proton + Digalactosylceramidesulfate + adenosine 3',5'-bismonophosphate(4-) in the Golgi apparatus. Galactosylceramide sulfotransferase (EC 2.8.2.11), encoded by GAL3ST1. PMID 9030544.
- Water + D-glucosyl-N-acylsphingosine → D-glucose + N-acylsphingosine in the cytosol. Glucosylceramidase (EC 3.2.1.45), encoded by (GBA1) or (GBA1) or (GBA1) or (GBA1) or (GBA1). PMID 15982918.
- ATP + N-acylsphingosine → ADP + proton + ceramide 1-phosphate(2-) in the cytosol. Ceramide kinase (EC 2.7.1.138), encoded by (CERK) or (CERK). PMID 11956206.
- Phosphatidylcholine + N-acylsphingosine → diglyceride + sphingomyelin betaine in the cytosol. Sphingomyelin synthase (homo sapiens), encoded by SGMS1. PMID 14685263.
- Water + sphingomyelin betaine → R total + sphingosylphosphorylcholine in the cytosol. sphingomyelin deacylase, no gene assigned. PMID 12069827. limited details on mechanism, localization, etc. See PMID: 12069827 NJ
- Water + sphingosylphosphorylcholine → proton + choline phosphate(1-) + sphingosine(1+) in the cytosol. sphingomyelinase, encoded by SMPD2. PMID 12069827, 9972865. reaction details not determined - elucidated from PMID: 9972865, 12069827 NJ
- S-Adenosyl-L-methionine + Phosphodimethylethanolamine ⇌ S-Adenosyl-L-homocysteine + choline phosphate(1-) in the cytosol. S-Adenosyl-L-methionine:phosphodimethylethanolamine N-methyltransferase Glycerophospholipid metabolism EC:2.1.1.103, no gene assigned. PMID 2403362.
- S-Adenosyl-L-methionine + N-methylethanolaminium phosphate(1-) ⇌ 2 proton + S-Adenosyl-L-homocysteine + Phosphodimethylethanolamine in the cytosol. S-Adenosyl-L-methionine:methylethanolamine phosphate N-methyltransferase Glycerophospholipid metabolism EC:2.1.1.103, no gene assigned. PMID 2403362.
- ATP + sphingosine(1+) → ADP + proton + sphingosine 1-phosphate(1-) in the cytosol. sphingosine kinase 2 (EC 2.7.1.91), encoded by (SPHK2) or (SPHK1). PMID 10751414.
- Water + Digalactosylceramide → D-galactosyl-N-acylsphingosine + D-Galactose in the lysosome. galactosidase, alpha (EC 3.2.1.22), encoded by GLA. PMID 11775551, 11828341, 15003450, 2836863.
- Water + galactosyl glucosyl ceramide → D-Galactose + D-glucosyl-N-acylsphingosine in the lysosome. Beta-galactosidase (EC 3.2.1.23), encoded by (CTSA) and (GLB1) and (GALNS) and (NEU1) or (CTSA) and (GLB1). PMID 11550799, 1755850, 1794986, 1953646, 2111707, 3143362, 39554, 7213753, 7575473, 8985184, 9020182, 9054950.
- Water + D-glucosyl-N-acylsphingosine → N-acylsphingosine + D-glucose in the lysosome. Glucosylceramidase (EC 3.2.1.45), encoded by (GBA1) or (GBA1) or (GBA1) or (GBA1) or (GBA1). PMID 11933202, 12667141.
- proton + beta GalNAc globoside + UDP → globoside + UDP-N-acetyl-D-galactosamine(2-) in the lysosome. N-acetylgalactosaminidase, beta-, no gene assigned. Beta-galactosidase B - no evidence to support this actually happens yet; added by analogy with alpha-galactosidase B (NAGAIy) NJ
- proton + alpha GalNAc globoside + UDP → globoside + UDP-N-acetyl-D-galactosamine(2-) in the lysosome. N-acetylgalactosaminidase, alpha- (EC 3.2.1.49), encoded by NAGA. PMID 2174888, 2551294. Alpha-galactosidase B NJ
- Water + (2S,3R)-2-azaniumyl-3-hydroxyoctadecyl phosphate → hydrogenphosphate + sphinganine(1+) in the endoplasmic reticulum. sphingoid base-phosphate phosphatase (sphinganine 1-phosphatase), endoplasmic reticulum (EC 3.1.3, 3.1.3.-, 3.1.3.4), encoded by SGPP1. PMID 12815058.
- Water + sphingosine 1-phosphate(1-) → hydrogenphosphate + sphingosine(1+) in the endoplasmic reticulum. sphingoid base-phosphate phosphatase (sphinganine 1-phosphatase), endoplasmic reticulum (EC 3.1.3.4), encoded by SGPP1. PMID 12815058.
- proton + L-serine + Palmitoyl-CoA (n-C16:0CoA) → carbon dioxide + (2S)-1-hydroxy-3-oxooctadecan-2-aminium + Coenzyme A in the cytosol. serine C-palmitoyltransferase (EC 2.3.1.50), encoded by SPTLC1 and SPTLC2 and SPTLC3.
- proton + Nicotinamide adenine dinucleotide phosphate - reduced + (2S)-1-hydroxy-3-oxooctadecan-2-aminium → Nicotinamide adenine dinucleotide phosphate + sphinganine(1+) in the cytosol. 3-Dehydrosphinganine reductase (EC 1.1.1.102), encoded by KDSR.
- sphinganine(1+) + R total Coenzyme A → proton + Coenzyme A + dihydroceramide in the cytosol. dihydrosphingosine N-acyltransferase, no gene assigned. CoA transfer not explicitly in rxn (accounted for in Rtotal rxn -> ARTF) NJ
- Nicotinamide adenine dinucleotide phosphate + dihydroceramide → proton + Nicotinamide adenine dinucleotide phosphate - reduced + N-acylsphingosine in the cytosol. dihydroceramide desaturase, encoded by (DEGS1) or (DEGS1) or (DEGS2). PMID 9188692.
- dihydroceramide + Flavin adenine dinucleotide oxidized → N-acylsphingosine + Flavin adenine dinucleotide reduced in the cytosol. dihydroceramide desaturase, encoded by (DEGS1) or (DEGS1) or (DEGS2). PMID 9188692.
- O2 + proton + Nicotinamide adenine dinucleotide - reduced + dihydroceramide → 2 Water + Nicotinamide adenine dinucleotide + N-acylsphingosine in the cytosol. RE2675, no gene assigned. PMID 10722759, 10880336, 11937514, 8449895.
- ATP + sphinganine(1+) → ADP + proton + (2S,3R)-2-azaniumyl-3-hydroxyoctadecyl phosphate in the cytosol. sphingolipid long chain base kinase (sphinganine) (EC 2.7.1.91), encoded by (SPHK2) or (SPHK1). PMID 10751414.
- Water + (2S,3R)-2-azaniumyl-3-hydroxyoctadecyl phosphate → hydrogenphosphate + sphinganine(1+) in the cytosol. 3-sn-phosphatidate phosphohydrolase Sphingolipid metabolism EC:3.1.3.4, encoded by PLPP1 or SGPP1 or PLPP2 or PLPP3 or SGPP2. PMID 7575445.
- Water + sphingosine 1-phosphate(1-) → proton + O-phosphonatoethanaminium(1-) + Hexadecanoate (n-C16:0) in the endoplasmic reticulum. Sphingosine-1-phosphate lyase (EC 4.1.2.27), encoded by SGPL1. PMID 11018465, 14570870. SGPL1 gene as per GeneCards states that hexadecanal is produced - the only way to do this and to maintain charge balance would be to have H2 gas as substrate - remarkably implausible. Due to lack of information to indicate otherwise, added water to breakdown components into ethamp and palmitate NJ
- Water + sphingomyelin betaine → proton + N-acylsphingosine + choline phosphate(1-) in the Golgi apparatus. sphingomyelin phosphodiesterase 3, neutral membrane (neutral sphingomyelinase II), encoded by (SMPD3) or (SMPD3) or (ENPP7) or (SMPD4).
- Water + sphingomyelin betaine → proton + N-acylsphingosine + choline phosphate(1-) in the lysosome. sphingomyelin phosphodiesterase 3, neutral membrane (neutral sphingomyelinase II), encoded by (SMPD3) or (SMPD3) or (SMPD1). PMID 10823942.
- N-acylsphingosine + UDPglucose → proton + D-glucosyl-N-acylsphingosine + UDP in the endoplasmic reticulum. Ceramide glucosyltransferase (EC 2.4.1.80), encoded by UGCG. PMID 8643456.